A KEGG organism pathway
Organism: Cupriavidus necator H16 (Prokaryotes > Bacteria > Betaproteobacteria > Cupriavidus)
Derived from the reference map by orthology, which does not show that the pathway is active here.

## Reactions
* L-Tyrosine => L-Tyrosyl-tRNA(Tyr). ATP + L-Tyrosine + tRNA(Tyr) <=> AMP + Diphosphate + L-Tyrosyl-tRNA(Tyr) (R02918, EC 6.1.1.1). Catalysed by tyrosyl-tRNA synthetase: tyrS (H16_A0490).
* L-Alanine => L-Alanyl-tRNA. ATP + L-Alanine + tRNA(Ala) <=> AMP + Diphosphate + L-Alanyl-tRNA (R03038, EC 6.1.1.7). Catalysed by alanyl-tRNA synthetase: alaS (H16_A2769).
* L-Arginine => L-Arginyl-tRNA(Arg). ATP + L-Arginine + tRNA(Arg) <=> AMP + Diphosphate + L-Arginyl-tRNA(Arg) (R03646, EC 6.1.1.19). Catalysed by arginyl-tRNA synthetase: argS (H16_A0159).
* L-Asparaginyl-tRNA(Asn) => L-Aspartyl-tRNA(Asn). L-Asparaginyl-tRNA(Asn) + L-Glutamate + Orthophosphate + ADP <=> L-Aspartyl-tRNA(Asn) + L-Glutamine + ATP + H2O (R04212, EC 6.3.5.6). Catalysed by aspartyl-tRNA(Asn)/glutamyl-tRNA(Gln) amidotransferase subunit A: gatA1 (H16_A0111), gatA3 (H16_A1509), h16_A1882 (H16_A1882), h16_A2086 (H16_A2086), h16_A3074 (H16_A3074), gatA2 (H16_B0498), h16_B1413 (H16_B1413), h16_B2126 (H16_B2126); aspartyl-tRNA(Asn)/glutamyl-tRNA(Gln) amidotransferase subunit B: gatB (H16_A0108); aspartyl-tRNA(Asn)/glutamyl-tRNA(Gln) amidotransferase subunit C: gatC (H16_A0112).
* L-Cysteine => L-Cysteinyl-tRNA(Cys). ATP + L-Cysteine + tRNA(Cys) <=> AMP + Diphosphate + L-Cysteinyl-tRNA(Cys) (R03650, EC 6.1.1.16). Catalysed by cysteinyl-tRNA synthetase: cysS (H16_A1221).
* L-Glutamine => Glutaminyl-tRNA. ATP + L-Glutamine + tRNA(Gln) <=> AMP + Diphosphate + Glutaminyl-tRNA (R03652, EC 6.1.1.18). Catalysed by glutaminyl-tRNA synthetase: glnS (H16_A2784).
* Glutaminyl-tRNA => L-Glutamyl-tRNA(Gln). Glutaminyl-tRNA + L-Glutamate + Orthophosphate + ADP <=> L-Glutamyl-tRNA(Gln) + L-Glutamine + ATP + H2O (R03905, EC 6.3.5.7). Catalysed by aspartyl-tRNA(Asn)/glutamyl-tRNA(Gln) amidotransferase subunit A: gatA1, gatA3, h16_A1882, h16_A2086, h16_A3074, gatA2, h16_B1413, h16_B2126; aspartyl-tRNA(Asn)/glutamyl-tRNA(Gln) amidotransferase subunit B: gatB; aspartyl-tRNA(Asn)/glutamyl-tRNA(Gln) amidotransferase subunit C: gatC.
* Glycine => Glycyl-tRNA(Gly). ATP + Glycine + tRNA(Gly) <=> AMP + Diphosphate + Glycyl-tRNA(Gly) (R03654, EC 6.1.1.14). Catalysed by glycyl-tRNA synthetase alpha chain: glyQ (H16_A0523); glycyl-tRNA synthetase beta chain: glyS (H16_A0521).
* L-Histidine => L-Histidyl-tRNA(His). ATP + L-Histidine + tRNA(His) <=> AMP + Diphosphate + L-Histidyl-tRNA(His) (R03655, EC 6.1.1.21). Catalysed by histidyl-tRNA synthetase: hisS (H16_A2363).
* L-Isoleucine => L-Isoleucyl-tRNA(Ile). ATP + L-Isoleucine + tRNA(Ile) <=> AMP + Diphosphate + L-Isoleucyl-tRNA(Ile) (R03656, EC 6.1.1.5). Catalysed by isoleucyl-tRNA synthetase: ileS (H16_A3046).
* L-Leucine => L-Leucyl-tRNA. ATP + L-Leucine + tRNA(Leu) <=> AMP + Diphosphate + L-Leucyl-tRNA (R03657, EC 6.1.1.4). Catalysed by leucyl-tRNA synthetase: leuS (H16_A3139).
* L-Lysine => L-Lysyl-tRNA. ATP + L-Lysine + tRNA(Lys) <=> AMP + Diphosphate + L-Lysyl-tRNA (R03658, EC 6.1.1.6). Catalysed by lysyl-tRNA synthetase, class II: lysU (H16_A1167).
* L-Methionine => L-Methionyl-tRNA. ATP + L-Methionine + tRNA(Met) <=> AMP + Diphosphate + L-Methionyl-tRNA (R03659, EC 6.1.1.10). Catalysed by methionyl-tRNA synthetase: metG (H16_A2945).
* L-Methionyl-tRNA + 10-Formyltetrahydrofolate <=> Tetrahydrofolate + N-Formylmethionyl-tRNA (R03940, EC 2.1.2.9). Catalysed by methionyl-tRNA formyltransferase: fmt (H16_A3699), h16_B1641 (H16_B1641).
* L-Phenylalanine => L-Phenylalanyl-tRNA(Phe). ATP + L-Phenylalanine + tRNA(Phe) <=> AMP + Diphosphate + L-Phenylalanyl-tRNA(Phe) (R03660, EC 6.1.1.20). Catalysed by phenylalanyl-tRNA synthetase alpha chain: pheS (H16_A1343); phenylalanyl-tRNA synthetase beta chain: pheT (H16_A1344).
* L-Proline => L-Prolyl-tRNA(Pro). ATP + L-Proline + tRNA(Pro) <=> AMP + Diphosphate + L-Prolyl-tRNA(Pro) (R03661, EC 6.1.1.15). Catalysed by prolyl-tRNA synthetase: proS (H16_A3246).
* L-Serine => L-Seryl-tRNA(Ser). ATP + L-Serine + tRNA(Ser) <=> AMP + Diphosphate + L-Seryl-tRNA(Ser) (R03662, EC 6.1.1.11). Catalysed by seryl-tRNA synthetase: serS1 (H16_A0764).
* L-Threonine => L-Threonyl-tRNA(Thr). ATP + L-Threonine + tRNA(Thr) <=> AMP + Diphosphate + L-Threonyl-tRNA(Thr) (R03663, EC 6.1.1.3). Catalysed by threonyl-tRNA synthetase: thrS (H16_A1339).
* L-Tryptophan => L-Tryptophanyl-tRNA(Trp). ATP + L-Tryptophan + tRNA(Trp) <=> AMP + Diphosphate + L-Tryptophanyl-tRNA(Trp) (R03664, EC 6.1.1.2). Catalysed by tryptophanyl-tRNA synthetase: trpS (H16_A0515).
* L-Valine => L-Valyl-tRNA(Val). ATP + L-Valine + tRNA(Val) <=> AMP + Diphosphate + L-Valyl-tRNA(Val) (R03665, EC 6.1.1.9). Catalysed by valyl-tRNA synthetase: valS (H16_A2751).
* L-Aspartate => L-Aspartyl-tRNA(Asp). tRNA(Asp) + L-Aspartate + ATP <=> L-Aspartyl-tRNA(Asp) + Diphosphate + AMP (R05577, EC 6.1.1.12). Catalysed by aspartyl-tRNA synthetase: aspS (H16_A0453).
* L-Glutamate => L-Glutamyl-tRNA(Glu). tRNA(Glu) + L-Glutamate + ATP <=> L-Glutamyl-tRNA(Glu) + Diphosphate + AMP (R05578, EC 6.1.1.17). Catalysed by glutamyl-tRNA synthetase: gltX1 (H16_A2403).
* L-Serine => L-Seryl-tRNA(Sec). ATP + L-Serine + tRNA(Sec) <=> AMP + Diphosphate + L-Seryl-tRNA(Sec) (R08218, EC 6.1.1.11). Catalysed by seryl-tRNA synthetase: serS1.

## Other genes on the map
* tRNA-Ala_(GGC) (H16_A2402): tRNA Ala [K14218]
* tRNA-Ala_(TGC) (H16_A3304): tRNA Ala [K14218]
* tRNA-Ala_(TGC) (H16_A3511): tRNA Ala [K14218]
* tRNA-Ala_(CGC) (H16_A3562): tRNA Ala [K14218]
* tRNA-Ala_(TGC) (H16_B0153): tRNA Ala [K14218]
* tRNA-Ala_(TGC) (H16_B0771): tRNA Ala [K14218]
* tRNA-Arg_(ACG) (H16_A0957): tRNA Arg [K14219]
* tRNA-Arg_(TCT) (H16_A2427): tRNA Arg [K14219]
* tRNA-Arg_(CCT) (H16_A2679): tRNA Arg [K14219]
* tRNA-Rb (H16_A3613): tRNA Arg [K14219]
* tRNA-Arg_(ACG) (H16_B1589): tRNA Arg [K14219]
* tRNA-Asn_(GTT) (H16_A2593): tRNA Asn [K14220]
* tRNA-Asp_(GTC) (H16_A1498): tRNA Asp [K14221]
* tRNA-Asp_(GTC) (H16_A2400): tRNA Asp [K14221]
* tRNA-Cys_(GCA) (H16_A0268): tRNA Cys [K14222]
* tRNA-Cys_(GCA) (H16_A2543): tRNA Cys [K14222]
* tRNA-Gln_(TTG) (H16_A0373): tRNA Gln [K14223]
* tRNA-Glu_(TTC) (H16_A2401): tRNA Glu [K14224]
* tRNA-Gly_(GCC) (H16_A2544): tRNA Gly [K14225]
* tRNA-Gly_(GCC) (H16_A2545): tRNA Gly [K14225]
* tRNA-Gly_(CCC) (H16_A2869): tRNA Gly [K14225]
* tRNA-Gly_(TCC) (H16_A3507): tRNA Gly [K14225]
* tRNA-His_(GTG) (H16_A2286): tRNA His [K14226]
* tRNA-Ile_(GAT) (H16_A3305): tRNA Ile [K14227]
* tRNA-Ile_(GAT) (H16_A3512): tRNA Ile [K14227]
* tRNA-Ile_(GAT) (H16_B0152): tRNA Ile [K14227]
* tRNA-Ile_(GAT) (H16_B0770): tRNA Ile [K14227]
* tRNA-Leu_(GAG) (H16_A1049): tRNA Leu [K14228]
* tRNA-Leu_(TAG) (H16_A1478): tRNA Leu [K14228]
* tRNA-Leu_(CAG) (H16_A2126): tRNA Leu [K14228]
* tRNA-Leu_(CAG) (H16_A2127): tRNA Leu [K14228]
* tRNA-Leu_(CAG) (H16_A2350): tRNA Leu [K14228]
* tRNA-Leu_(TAA) (H16_A2539): tRNA Leu [K14228]
* tRNA-Leu_(CAA) (H16_A3006): tRNA Leu [K14228]
* tRNA-Leu_(CAG) (H16_B1592): tRNA Leu [K14228]
* tRNA-Lys_(CTT) (H16_A1361): tRNA Lys [K14229]
* tRNA-Lys_(CTT) (H16_A1364): tRNA Lys [K14229]
* tRNA-Lys_(TTT) (H16_A2824): tRNA Lys [K14229]
* tRNA-Met_(CAT) (H16_A0539): tRNA Met [K14230]
* tRNA-Met_(CAT) (H16_A1405): tRNA Met [K14230]
* tRNA-Met_(CAT) (H16_B1350): tRNA Met [K14230]
* tRNA-Phe (H16_A3693): tRNA Phe [K14231]
* tRNA-Pro_(GGG) (H16_A1347): tRNA Pro [K14232]
* tRNA-Pro_(TGG) (H16_A2429): tRNA Pro [K14232]
* tRNA-Pro_(CGG) (H16_A3254): tRNA Pro [K14232]
* tRNA-Ser_(CGA) (H16_A0765): tRNA Ser [K14233]
* tRNA-Ser_(TGA) (H16_A0945): tRNA Ser [K14233]
* tRNA-Ser_(GCT) (H16_A1226): tRNA Ser [K14233]
* tRNA-Ser_(GGA) (H16_A2523): tRNA Ser [K14233]
* tRNA-Thr_(CGT) (H16_A0998): tRNA Thr [K14234]
* tRNA-Thr_(TGT) (H16_A3393): tRNA Thr [K14234]
* tRNA-Thr_(GGT) (H16_A3506): tRNA Thr [K14234]
* tRNA-Trp_(CCA) (H16_A3504): tRNA Trp [K14235]
* tRNA-Tyr_(GTA) (H16_A3508): tRNA Tyr [K14236]
* tRNA-Val_(GAC) (H16_A1338): tRNA Val [K14237]
* tRNA-Val_(TAC) (H16_A1486): tRNA Val [K14237]
* tRNA-Val_(GAC) (H16_A2077): tRNA Val [K14237]
* tRNA-Val_(CAC) (H16_A2468): tRNA Val [K14237]

Name of this pathway: Aminoacyl-tRNA biosynthesis - Cupriavidus necator H16
KEGG pathway reh00970
Class: Genetic Information Processing > Translation
